AGORA2 Staphylococcus aureus subsp aureus VRS9: Fatty acid oxidation
Organism: Staphylococcus aureus subsp aureus VRS9
9 reactions and 8 genes.

1. acetyl-CoA C-acyltransferase (butanoyl-CoA) (r) (ACACT2r), EC 2.3.1.16
   Acetyl-CoA + Butanoyl-CoA <=> 3-Oxohexanoyl-CoA + CoA  (cytosol)
   Genes: (MQQ_RS06605 or MQQ_RS08245 or MQQ_RS07210) or (MQQ_RS07210 or MQQ_RS08245)
   MetaNetX MNXR343

2. acetyl-CoA C-acyltransferase (hexanoyl-CoA) (r) (ACACT3r), EC 2.3.1.16
   Acetyl-CoA + Hexanoyl-CoA (n-C6:0CoA) <=> 3-Oxooctanoyl-CoA + CoA  (cytosol)
   Genes: MQQ_RS08245 or MQQ_RS06605 or MQQ_RS07210
   MetaNetX MNXR344

3. acetyl-CoA C-acyltransferase (octanoyl-CoA) (r) (ACACT4r), EC 2.3.1.16
   Acetyl-CoA + Octanoyl-CoA (n-C8:0CoA) <=> 3-Oxodecanoyl-CoA + CoA  (cytosol)
   Genes: MQQ_RS08245 or MQQ_RS06605 or MQQ_RS07210
   MetaNetX MNXR345

4. acetyl-CoA C-acyltransferase (decanoyl-CoA) (r) (ACACT5r), EC 2.3.1.16
   Acetyl-CoA + Decanoyl-CoA (n-C10:0CoA) <=> 3-Oxododecanoyl-CoA + CoA  (cytosol)
   Genes: MQQ_RS08245 or MQQ_RS06605 or MQQ_RS07210
   MetaNetX MNXR346

5. acetyl-CoA C-acyltransferase (dodecanoyl-CoA) (r) (ACACT6r), EC 2.3.1.16
   Acetyl-CoA + Dodecanoyl-CoA (n-C12:0CoA) <=> 3-Oxotetradecanoyl-CoA + CoA  (cytosol)
   Genes: MQQ_RS07210 or MQQ_RS06605 or MQQ_RS08245
   MetaNetX MNXR347

6. acetyl-CoA C-acyltransferase (tetradecanoyl-CoA) (r) (ACACT7r), EC 2.3.1.16
   Acetyl-CoA + Tetradecanoyl-CoA (n-C14:0CoA) <=> 3-oxopalmitoyl-CoA(4-) + CoA  (cytosol)
   Genes: MQQ_RS06605 or MQQ_RS08245 or MQQ_RS07210
   MetaNetX MNXR348

7. Acetyl Coenzyme A Carboxylase (ACCOAC), EC 6.4.1.2
   Acetyl-CoA + ATP + Bicarbonate => ADP + H+ + Malonyl-CoA + phosphate  (cytosol)
   Genes: MQQ_RS13290 or MQQ_RS13295
   Rhea 11311; KEGG R00742; MetaNetX MNXR95219

8. Malonyl Coenzyme A-Acp Transacylase (MCOATA), EC 2.3.1.85
   acyl carrier protein + Malonyl-CoA <=> CoA + Malonyl-[acyl-carrier protein]  (cytosol)
   Genes: MQQ_RS11115
   MetaNetX MNXR35619

9. Acetyl Coenzyme A Acp Transacylase (ACOATA), EC 2.3.1.38
   acyl carrier protein + Acetyl-CoA <=> Acetyl-ACP + CoA  (cytosol)
   Genes: MQQ_RS09900 and MQQ_RS09905
   MetaNetX MNXR35617

Genes: MQQ_RS06605, MQQ_RS08245, MQQ_RS07210, MQQ_RS13290, MQQ_RS13295, MQQ_RS09900, MQQ_RS09905, MQQ_RS11115